Valine, leucine and isoleucine biosynthesis in Helicobacter pylori (strain v225d)
Subsystem of Path2Models BMID000000142429, a genome-scale metabolic model of Helicobacter pylori (strain v225d). It holds 11 reactions and 2 genes.
The model assigns no subsystems; reactions are grouped by the KEGG pathway of their KEGG reaction, so a group may be only a fragment of its pathway. Arrows are two-way because the pipeline did not curate directions.

1. (S)-2-Aceto-2-hydroxybutanoate:NADP+ oxidoreductase (isomerizing) (MNXR15893_i), EC 1.1.1.86, 5.4.99.3
   (S)-2-hydroxy-2-ethyl-3-oxobutanoate <=> (R)-3-hydroxy-3-methyl-2-oxopentanoate  (intracellular)
   Genes: HPV225_0350

2. (R)-2,3-Dihydroxy-3-methylpentanoate:NADP+ oxidoreductase (isomerizing) (MNXR15892_i), EC 1.1.1.86
   H(+) + (R)-3-hydroxy-3-methyl-2-oxopentanoate + NADPH <=> (2R,3R)-2,3-dihydroxy-3-methylpentanoate + NADP(+)  (intracellular)
   Genes: HPV225_0350

3. (R)-2,3-Dihydroxy-3-methylbutanoate:NADP+ oxidoreductase (isomerizing) (MNXR15675_i), EC 1.1.1.86
   H(+) + 3-hydroxy-3-methyl-2-oxobutanoate + NADPH <=> NADP(+) + 2,3-dihydroxy-3-methylbutanoate  (intracellular)
   Genes: HPV225_0350

4. 2-Acetolactate methylmutase (MNXR6714_i), EC 1.1.1.86, 5.4.99.3
   3-hydroxy-3-methyl-2-oxobutanoate <=> 2-acetyllactate  (intracellular)
   Genes: HPV225_0350

5. L-Valine:pyruvate aminotransferase (MNXR5342_i), EC 2.6.1.66
   3-methyl-2-oxobutanoate + L-alanine zwitterion <=> L-valine zwitterion + pyruvate  (intracellular)
   Genes: HPV225_1547

6. L-Valine:2-oxoglutarate aminotransferase (MNXR32586_i), EC 2.6.1.42, 2.6.1.6
   3-methyl-2-oxobutanoate + L-glutamate <=> L-valine zwitterion + 2-oxoglutarate  (intracellular)
   Genes: HPV225_1547

7. L-Isoleucine:2-oxoglutarate aminotransferase (MNXR31743_i), EC 2.6.1.42, 2.6.1.67
   2-oxoglutarate + L-isoleucine zwitterion <=> (S)-3-methyl-2-oxovalerate + L-glutamate  (intracellular)
   Genes: HPV225_1547

8. L-Isoleucine:NAD+ oxidoreductase(deaminating) (MNXR14982_i), EC 1.4.1.9
   H2O + L-isoleucine zwitterion + NAD(+) <=> H(+) + NADH(2-) + NH4(+) + (S)-3-methyl-2-oxovalerate  (intracellular)
   Genes: HPV225_1547

9. L-leucine:NAD+ oxidoreductase (deaminating) (MNXR5732_i), EC 1.4.1.9
   H(+) + NADH(2-) + NH4(+) + 4-methyl-2-oxopentanoate <=> L-leucine zwitterion + H2O + NAD(+)  (intracellular)
   Genes: HPV225_1547

10. L-Leucine:2-oxoglutarate aminotransferase (MNXR31792_i), EC 2.6.1.42, 2.6.1.6, 2.6.1.67
   4-methyl-2-oxopentanoate + L-glutamate <=> L-leucine zwitterion + 2-oxoglutarate  (intracellular)
   Genes: HPV225_1547

11. L-Valine:NAD+ oxidoreductase(deaminating) (MNXR14818_i), EC 1.4.1.23, 1.4.1.9
   H(+) + NADH(2-) + NH4(+) + 3-methyl-2-oxobutanoate <=> L-valine zwitterion + H2O + NAD(+)  (intracellular)
   Genes: HPV225_1547